One subsystem of Path2Models BMID000000140862, a genome-scale metabolic model of Helicobacter pylori (strain B38): 3 reactions and 2 genes.
The model assigns no subsystems; reactions are grouped by the KEGG pathway of their KEGG reaction, so a group may be only a fragment of its pathway. Arrows are two-way because the pipeline did not curate directions.

1. butanoyl-CoA:acetyl-CoA C-butanoyltransferase, EC 2.3.1.155, 2.3.1.16, 2.3.1.9
   CoA + 3-oxohexanoyl-CoA <-> acetyl-CoA(4-) + butanoyl-CoA  (intracellular)
   Genes: HELPY_0683

2. Acetyl-CoA:acetyl-CoA C-acetyltransferase, EC 2.3.1.16, 2.3.1.9
   CoA + acetoacetyl-CoA(4-) <-> 2 acetyl-CoA(4-)  (intracellular)
   Genes: HELPY_0683

3. primary_alcohol:NAD+ oxidoreductase, EC 1.1.1.1, 1.1.1.71
   H(+) + NADH(2-) + aldehyde <-> NAD(+) + a primary alcohol  (intracellular)
   Genes: MetaCyc_GJAG_1058_MONOMER

Genes: HELPY_0683, MetaCyc_GJAG_1058_MONOMER

Subsystem: Fatty acid degradation